One subsystem of sboModelWorkspacePostProteins (franciscozorrilla/Chalmers-iGEM2018), a genome-scale metabolic model of Saccharomyces cerevisiae S288C: 18 reactions and 17 genes.

reaction | equation | compartment | EC | gene rule | PMID
phosphatidylinositol 3-kinase (1-16:0, 2-16:1), vacuolar membrane | 1-phosphatidyl-1D-myo-inositol (1-16:0, 2-16:1) + ATP => H+ + ADP + 1-phosphatidyl-1D-myo-inositol 3-phosphate (1-16:0, 2-16:1) | vacuolar membrane | 2.7.1.137, 2.7.11.1 | VPS15 and VPS34 | -
PI 3-P 5-kinase (1-16:0, 2-16:1), vacuolar membrane | ATP + 1-phosphatidyl-1D-myo-inositol 3-phosphate (1-16:0, 2-16:1) => H+ + ADP + 1-phosphatidyl-1D-myo-inositol 3,5-bisphosphate (1-16:0, 2-16:1) | vacuolar membrane | 2.7.1.150 | FAB1 | -
phosphatidylinositol 3-kinase (1-16:1, 2-16:1), vacuolar membrane | ATP + 1-phosphatidyl-1D-myo-inositol (1-16:1, 2-16:1) => H+ + ADP + 1-phosphatidyl-1D-myo-inositol 3-phosphate (1-16:1, 2-16:1) | vacuolar membrane | 2.7.1.137, 2.7.11.1 | VPS15 and VPS34 | -
PI 3-P 5-kinase (1-16:1, 2-16:1), vacuolar membrane | ATP + 1-phosphatidyl-1D-myo-inositol 3-phosphate (1-16:1, 2-16:1) => H+ + ADP + 1-phosphatidyl-1D-myo-inositol 3,5-bisphosphate (1-16:1, 2-16:1) | vacuolar membrane | 2.7.1.150 | FAB1 | -
phosphatidylinositol 3-kinase (1-18:0, 2-16:1), vacuolar membrane | ATP + 1-phosphatidyl-1D-myo-inositol (1-18:0, 2-16:1) => H+ + ADP + 1-phosphatidyl-1D-myo-inositol 3-phosphate (1-18:0, 2-16:1) | vacuolar membrane | 2.7.1.137, 2.7.11.1 | VPS15 and VPS34 | -
PI 3-P 5-kinase (1-18:0, 2-16:1), vacuolar membrane | ATP + 1-phosphatidyl-1D-myo-inositol 3-phosphate (1-18:0, 2-16:1) => H+ + ADP + 1-phosphatidyl-1D-myo-inositol 3,5-bisphosphate (1-18:0, 2-16:1) | vacuolar membrane | 2.7.1.150 | FAB1 | -
phosphatidylinositol 3-kinase (1-18:1, 2-16:1), vacuolar membrane | ATP + 1-phosphatidyl-1D-myo-inositol (1-18:1, 2-16:1) => H+ + ADP + 1-phosphatidyl-1D-myo-inositol 3-phosphate (1-18:1, 2-16:1) | vacuolar membrane | 2.7.1.137, 2.7.11.1 | VPS15 and VPS34 | -
PI 3-P 5-kinase (1-18:1, 2-16:1), vacuolar membrane | ATP + 1-phosphatidyl-1D-myo-inositol 3-phosphate (1-18:1, 2-16:1) => H+ + ADP + 1-phosphatidyl-1D-myo-inositol 3,5-bisphosphate (1-18:1, 2-16:1) | vacuolar membrane | 2.7.1.150 | FAB1 | -
phosphatidylinositol 3-kinase (1-16:0, 2-18:1), vacuolar membrane | ATP + 1-phosphatidyl-1D-myo-inositol (1-16:0, 2-18:1) => H+ + ADP + 1-phosphatidyl-1D-myo-inositol 3-phosphate (1-16:0, 2-18:1) | vacuolar membrane | 2.7.1.137, 2.7.11.1 | VPS15 and VPS34 | -
PI 3-P 5-kinase (1-16:0, 2-18:1), vacuolar membrane | ATP + 1-phosphatidyl-1D-myo-inositol 3-phosphate (1-16:0, 2-18:1) => H+ + ADP + 1-phosphatidyl-1D-myo-inositol 3,5-bisphosphate (1-16:0, 2-18:1) | vacuolar membrane | 2.7.1.150 | FAB1 | -
phosphatidylinositol 3-kinase (1-16:1, 2-18:1), vacuolar membrane | ATP + 1-phosphatidyl-1D-myo-inositol (1-16:1, 2-18:1) => H+ + ADP + 1-phosphatidyl-1D-myo-inositol 3-phosphate (1-16:1, 2-18:1) | vacuolar membrane | 2.7.1.137, 2.7.11.1 | VPS15 and VPS34 | -
PI 3-P 5-kinase (1-16:1, 2-18:1), vacuolar membrane | ATP + 1-phosphatidyl-1D-myo-inositol 3-phosphate (1-16:1, 2-18:1) => H+ + ADP + 1-phosphatidyl-1D-myo-inositol 3,5-bisphosphate (1-16:1, 2-18:1) | vacuolar membrane | 2.7.1.150 | FAB1 | -
phosphatidylinositol 3-kinase (1-18:0, 2-18:1), vacuolar membrane | ATP + 1-phosphatidyl-1D-myo-inositol (1-18:0, 2-18:1) => H+ + ADP + 1-phosphatidyl-1D-myo-inositol 3-phosphate (1-18:0, 2-18:1) | vacuolar membrane | 2.7.1.137, 2.7.11.1 | VPS15 and VPS34 | -
PI 3-P 5-kinase (1-18:0, 2-18:1), vacuolar membrane | ATP + 1-phosphatidyl-1D-myo-inositol 3-phosphate (1-18:0, 2-18:1) => H+ + ADP + 1-phosphatidyl-1D-myo-inositol 3,5-bisphosphate (1-18:0, 2-18:1) | vacuolar membrane | 2.7.1.150 | FAB1 | -
phosphatidylinositol 3-kinase (1-18:1, 2-18:1), vacuolar membrane | ATP + 1-phosphatidyl-1D-myo-inositol (1-18:1, 2-18:1) => H+ + ADP + 1-phosphatidyl-1D-myo-inositol 3-phosphate (1-18:1, 2-18:1) | vacuolar membrane | 2.7.1.137, 2.7.11.1 | VPS15 and VPS34 | -
PI 3-P 5-kinase (1-18:1, 2-18:1), vacuolar membrane | ATP + 1-phosphatidyl-1D-myo-inositol 3-phosphate (1-18:1, 2-18:1) => H+ + ADP + 1-phosphatidyl-1D-myo-inositol 3,5-bisphosphate (1-18:1, 2-18:1) | vacuolar membrane | 2.7.1.150 | FAB1 | -
V-ATPase, Golgi | ATP [cytoplasm] + H+ [cytoplasm] + H2O [cytoplasm] => ADP [cytoplasm] + 2 H+ [Golgi] + phosphate [cytoplasm] | several | 3.1.-.-, 3.6.3.14 | VMA2 and VMA1 and VMA3 and VMA8 and VMA7 and VMA16 and VMA10 and VMA5 and VMA6 and STV1 and VMA4 and VMA11 and VMA13 | -
V-ATPase, vacuole | ATP [cytoplasm] + H+ [cytoplasm] + H2O [cytoplasm] => ADP [cytoplasm] + 2 H+ [vacuole] + phosphate [cytoplasm] | several | 3.1.-.-, 3.6.3.14 | VMA2 and VMA1 and VMA3 and VMA8 and VMA7 and VMA16 and VMA10 and VMA5 and VMA6 and VPH1 and VMA4 and VMA11 and VMA13 | -

Subsystem: Phagosome